AGORA2 Escherichia coli P0299483 2: Urea cycle
Organism: Escherichia coli P0299483 2
7 reactions and 10 genes.

1. N-acetylglutamate synthase (ACGS), EC 2.3.1.1
   Acetyl-CoA + L-glutamate => N-acetyl-L-glutamate(2-) + CoA + H+  (cytosol)
   Genes: 1125649.3.3510_1.peg

2. Acetylornithine deacetylase, reversible (ACODAr), EC 3.5.1.14, 3.5.1.16
   N(2)-acetyl-L-ornithine + H2O <=> Acetate + Ornithine  (cytosol)
   Genes: 1125649.3.1825_14.peg or 1125649.3.2212_10.peg or 1125649.3.3335_14.peg or 1125649.3.4030_8.peg

3. ornithine carbamoyltransferase (OCBT), EC 2.1.3.3
   Carbamoyl phosphate + Ornithine <=> L-citrulline + H+ + phosphate  (cytosol)
   Genes: 1125649.3.277_21.peg

4. Ornithine Decarboxylase (ORNDC), EC 4.1.1.17
   H+ + Ornithine => CO2 + Putrescine  (cytosol)
   Genes: ECP02994832_RS18095 or ECP02994832_RS06160

5. Spermidine Synthase (SPMS), EC 2.5.1.16
   S-Adenosylmethioninamine + Putrescine => 5-Methylthioadenosine + H+ + Spermidine  (cytosol)
   Genes: ECP02994832_RS20880

6. N-acetyl-g-glutamyl-phosphate reductase (AGPR), EC 1.2.1.38
   2-acetamido-5-oxopentanoate + NADP+ + phosphate <=> N-acetyl-L-gamma-glutamyl phosphate(3-) + H+ + NADPH  (cytosol)
   Genes: 1125649.3.4672.peg

7. L-Glutamate 5-Semialdehyde Dehydratase (Spontaneous) (G5SADs)
   L-Glutamate 5-semialdehyde => 1-Pyrroline-5-carboxylate + H2O + H+  (cytosol)

Genes: 1125649.3.3510_1.peg, 1125649.3.1825_14.peg, 1125649.3.2212_10.peg, 1125649.3.3335_14.peg, 1125649.3.4030_8.peg, 1125649.3.4672.peg, 1125649.3.277_21.peg, ECP02994832_RS18095, ECP02994832_RS06160, ECP02994832_RS20880